One subsystem of 867914.5 (emmamglass/PATHGENN), a genome-scale metabolic model of Staphylococcus aureus LAC: 7 reactions and 14 genes.
The model file names no subsystems; reactions are grouped by the subsystem or pathway that their identifiers have in BiGG, VMH, KEGG or MetaCyc, so a group may be only a fragment of its pathway.
Identifiers like ser:SERP2469 are KEGG genes, often of other species, which seem to stand in for this genome's matching genes.

1. primary_alcohol:NAD+ oxidoreductase, EC 1.1.1.1, 1.1.1.71
   1-Alcohol + NAD ⇌ RCHO + NADH + H+  (cytosol)
   Genes: ser:SERP2469 or sah:SaurJH1_0643 or reh:H16_B1699 or sac:SACOL0135 or ene:ENT_01630

2. Aldehyde:NAD+ oxidoreductase, EC 1.2.1.3, 1.2.1.5
   H2O + NAD + RCHO ⇌ Fatty acid + NADH + 2 H+  (cytosol)
   Genes: sam:MW1861 or sau:SA1924 or sac:SACOL0154

3. Butanoyl-CoA:oxygen 2-oxidoreductase, EC 1.3.3.6, 1.3.8.1, 1.3.99.-
   Butyryl-CoA + FAD ⇌ Crotonyl-CoA + FADH2  (cytosol)
   Genes: csh:Closa_3930

4. Glutaryl-CoA:(acceptor) 2,3-oxidoreductase (decarboxylating), EC 1.3.99.7
   FAD + H+ + Glutaryl-CoA ⇌ CO2 + Crotonyl-CoA + FADH2  (cytosol)
   Genes: sas:SAS0209

5. Probable Enoyl-Coa Hydratase/Isomerase, EC 4.2.1.-, 4.2.1.17, 4.2.1.55
   H2O + Crotonyl-CoA ⇌ (S)-3-Hydroxybutyryl-CoA  (cytosol)
   Genes: dex:HWD60_13890

6. Long-Chain-3-Hydroxyacyl-Coa Dehydrogenase, EC 1.1.1.211, 1.1.1.35
   (S)-3-Hydroxybutyryl-CoA + NAD ⇌ NADH + H+ + Acetoacetyl-CoA  (cytosol)
   Genes: sac:SACOL0212

7. Acetyl-Coa C-Acyltransferase, Putative / 3-Ketoacyl-Coa Thiolase, Putative, EC 2.3.1.9
   2 Acetyl-CoA ⇌ Acetoacetyl-CoA + CoA  (cytosol)
   Genes: sau:SA0534 or sax:USA300HOU_0375

Genes: ser:SERP2469, sah:SaurJH1_0643, reh:H16_B1699, sac:SACOL0135, ene:ENT_01630, csh:Closa_3930, sau:SA0534, sax:USA300HOU_0375, sam:MW1861, sau:SA1924, sac:SACOL0154, sac:SACOL0212, sas:SAS0209, dex:HWD60_13890

Subsystem: Fatty Acid Degradation